Threonine and Lysine Metabolism in an organism or community that the file does not name
Subsystem of P1_A9 (Mvgnu/glyclact), a genome-scale metabolic model of an organism or community that the file does not name. It holds 16 reactions and 24 genes.
The model file names no subsystems; reactions are grouped by the subsystem or pathway that their identifiers have in BiGG, VMH, KEGG or MetaCyc, so a group may be only a fragment of its pathway.

reaction | equation | compartment | EC | gene rule | PMID
Aspartate kinase | L-Aspartate + ATP <-> 4-Phospho-L-aspartate + ADP | cytosol | 2.7.2.4 | OCCDPDAO_00121 or OCCDPDAO_03742 | -
Aspartate-semialdehyde dehydrogenase | L-Aspartate 4-semialdehyde + NADP+ + Phosphate <-> 4-Phospho-L-aspartate + H+ + NADPH | cytosol | 1.2.1.11 | OCCDPDAO_02145 or OCCDPDAO_03743 | -
L-allo-threonine dehydrogenase | L-Allo-threonine + NADP+ <-> L-2-Amino-3-oxobutanoate + H+ + NADPH | cytosol | 1.1.1.381 | OCCDPDAO_00907 | -
Homoserine dehydrogenase (NADPH) | L-Homoserine + NADP+ <-> L-Aspartate 4-semialdehyde + H+ + NADPH | cytosol | 1.1.1.3 | OCCDPDAO_01634 or OCCDPDAO_03886 | -
Dihydrodipicolinate synthase | L-Aspartate 4-semialdehyde + Pyruvate -> 2,3-Dihydrodipicolinate + 2 H2O + H+ | cytosol | - | OCCDPDAO_03741 or OCCDPDAO_03977 | -
Dihydrodipicolinate reductase (NADPH) | 2,3-Dihydrodipicolinate + H+ + NADPH -> NADP+ + 2,3,4,5-Tetrahydrodipicolinate | cytosol | 1.3.1.26 | OCCDPDAO_00348 | -
Tetrahydrodipicolinate succinylase | H2O + Succinyl-CoA + 2,3,4,5-Tetrahydrodipicolinate -> CoA + N-Succinyl-2-L-amino-6-oxoheptanedioate | cytosol | 2.3.1.117 | OCCDPDAO_02019 | -
Succinyldiaminopimelate transaminase | 2-Oxoglutarate + N-Succinyl-LL-2,6-diaminoheptanedioate <-> L-Glutamate + N-Succinyl-2-L-amino-6-oxoheptanedioate | cytosol | 2.6.1.17 | OCCDPDAO_02823 or OCCDPDAO_05100 | -
Homoserine kinase | ATP + L-Homoserine -> ADP + H+ + O-Phospho-L-homoserine | cytosol | 2.7.1.39 | OCCDPDAO_03207 | -
Threonine synthase | H2O + O-Phospho-L-homoserine -> Phosphate + L-Threonine | cytosol | 4.2.3.1 | OCCDPDAO_03208 | -
Succinyl-diaminopimelate desuccinylase | H2O + N-Succinyl-LL-2,6-diaminoheptanedioate -> LL-2,6-Diaminoheptanedioate + Succinate | cytosol | 3.5.1.18 | OCCDPDAO_00915 or OCCDPDAO_02280 or OCCDPDAO_05569 | -
Diaminopimelate epimerase | LL-2,6-Diaminoheptanedioate <-> Meso-2,6-Diaminoheptanedioate | cytosol | 5.1.1.7 | OCCDPDAO_02623 or OCCDPDAO_04305 | -
Diaminopimelate decarboxylase | Meso-2,6-Diaminoheptanedioate + H+ -> CO2 + L-Lysine | cytosol | 4.1.1.20 | OCCDPDAO_00465 | -
Lysine 2,3-aminomutase | L-Lysine <-> (3S)-3,6-Diaminohexanoate | cytosol | 5.4.3.2 | OCCDPDAO_02277 | -
Lysine decarboxylase | H+ + L-Lysine -> 1,5-Diaminopentane + CO2 | cytosol | 4.1.1.18 | OCCDPDAO_02094 or OCCDPDAO_05516 | -
L-allo-Threonine Aldolase | L-Allo-threonine -> Acetaldehyde + Glycine | cytosol | - | - | -

Genes: OCCDPDAO_02145, OCCDPDAO_03743, OCCDPDAO_00121, OCCDPDAO_03742, OCCDPDAO_00907, OCCDPDAO_00465, OCCDPDAO_02623, OCCDPDAO_04305, OCCDPDAO_00348, OCCDPDAO_03741, OCCDPDAO_03977, OCCDPDAO_01634, OCCDPDAO_03886, OCCDPDAO_03207, OCCDPDAO_02277, OCCDPDAO_02094, OCCDPDAO_05516, OCCDPDAO_00915, OCCDPDAO_02280, OCCDPDAO_05569, OCCDPDAO_02823, OCCDPDAO_05100, OCCDPDAO_02019, OCCDPDAO_03208